ethanol degradation III in Phycisphaera mikurensis
Subsystem of Phycisphaera-mikurensis (paromita98/RECONSTRUCTION-OF-GENOME-SCALE-METABOLIC-MODEL), a genome-scale metabolic model of Phycisphaera mikurensis. It holds 26 reactions and 4 genes.

1. 2,5-dioxopentanoate:NADP+ 5-oxidoreductase, EC 1.2.1.26
   H2O + NADP + 2,5-Dioxopentanoate ⇌ 2 H+ + 2-Oxoglutarate + NADPH  (cytosol)
   Genes: NC_017080_1_1053940_1055418 or NC_017080_1_3040676_3042100

2. Acetaldehyde:NAD+ oxidoreductase, EC 1.2.1.3, 1.1.1.70
   H2O + NAD + Acetaldehyde → 2 H+ + NADH + Acetate  (cytosol)
   Genes: NC_017080_1_3040676_3042100

3. Acetate:CoA ligase (AMP-forming), EC 6.2.1.1
   ATP + CoA + Acetate → H+ + AMP + PPi + Acetyl-CoA  (cytosol)
   Genes: NC_017080_1_2663486_2665486

4. ATP:acetate adenylyltransferase, EC 6.2.1.1
   ATP + Acetate → PPi + Acetyl adenylate  (cytosol)
   Genes: NC_017080_1_2663486_2665486

5. acetyl adenylate:CoA acetyltransferase, EC 6.2.1.1
   CoA + Acetyl adenylate → H+ + AMP + Acetyl-CoA  (cytosol)
   Genes: NC_017080_1_2663486_2665486

6. 3-aminopropanal:NAD+ oxidoreductase, EC 1.2.1.3, 1.1.1.70
   2 H+ + NADH + beta-Alanine ⇌ H2O + NAD + 3-Aminopropanal  (cytosol)
   Genes: NC_017080_1_3040676_3042100

7. D-Glyceraldehyde:NAD+ oxidoreductase, EC 1.2.1.3, 1.1.1.70
   H2O + NAD + D-Glyceraldehyde → 2 H+ + NADH + Glycerate  (cytosol)
   Genes: NC_017080_1_3040676_3042100

8. 4-Aminobutyraldehyde:NAD+ oxidoreductase, EC 1.2.1.3, 1.1.1.70
   H2O + NADP + 4-Aminobutanal → 2 H+ + NADPH + GABA  (cytosol)
   Genes: NC_017080_1_3040676_3042100

9. 4-aminobutanal:NAD+ 1-oxidoreductase, EC 1.2.1.3, 1.1.1.70
   H2O + NAD + 4-Aminobutanal → 2 H+ + NADH + GABA  (cytosol)
   Genes: NC_017080_1_3040676_3042100

10. Indole-3-acetaldehyde:NAD+ oxidoreductase, EC 1.2.1.3, 1.1.1.70
   H2O + NAD + Indoleacetaldehyde ⇌ 2 H+ + NADH + Indoleacetate  (cytosol)
   Genes: NC_017080_1_3040676_3042100

11. 2-Propyn-1-al:NAD+ oxidoreductase, EC 1.2.1.3, 1.1.1.70
   H2O + NAD + 2-Propyn-1-al ⇌ 2 H+ + NADH + Propynoate  (cytosol)
   Genes: NC_017080_1_3040676_3042100

12. D-Glucuronolactone:NAD+ oxidoreductase, EC 1.2.1.3, 1.1.1.70
   2 H2O + NAD + Glucurone → 3 H+ + NADH + D-Glucarate  (cytosol)
   Genes: NC_017080_1_3040676_3042100

13. 4-Trimethylammoniobutanal:NAD+ 1-oxidoreductase, EC 1.2.1.47
   H2O + NAD + 4-Trimethylammoniobutanal ⇌ 2 H+ + NADH + gamma-butyrobetaine  (cytosol)
   Genes: NC_017080_1_3040676_3042103

14. 3,4-Dihydroxyphenylacetaldehyde:NAD+ oxidoreductase, EC 1.2.1.3, 1.1.1.70
   H2O + NAD + Protocatechuatealdehyde ⇌ 2 H+ + NADH + Homoprotocatechuate  (cytosol)
   Genes: NC_017080_1_3040676_3042100

15. (S)-Methylmalonate semialdehyde:NAD+ oxidoreductase, EC 1.2.1.3, 1.1.1.70
   H2O + NAD + 3-Oxo-2-methylpropanoate ⇌ 2 H+ + NADH + Methylmalonate  (cytosol)
   Genes: NC_017080_1_3040676_3042100

16. Imidazole acetaldehyde:NAD+ oxidoreductase, EC 1.2.1.3, 1.1.1.70
   H2O + NAD + Imidazole acetaldehyde ⇌ 2 H+ + NADH + 4-Imidazoleacetate  (cytosol)
   Genes: NC_017080_1_3040676_3042100

17. 3alpha,7alpha-Dihydroxy-5beta-cholestan-26-al:NAD+ oxidoreductase, EC 1.2.1.3, 1.1.1.70
   H2O + NAD + 3alpha,7alpha-Dihydroxy-5beta-cholestan-26-al ⇌ 2 H+ + NADH + 3alpha,7alpha-Dihydroxy-5beta-cholestanate  (cytosol)
   Genes: NC_017080_1_3040676_3042100

18. 3,4-Dihydroxymandelaldehyde:NAD+ oxidoreductase, EC 1.2.1.3, 1.1.1.70
   H2O + NAD + 3,4-Dihydroxymandelaldehyde ⇌ 2 H+ + NADH + Dihydroxymandelic acid  (cytosol)
   Genes: NC_017080_1_3040676_3042100

19. 3-Methoxy-4-hydroxyphenylglycolaldehyde:NAD+ oxidoreductase, EC 1.2.1.3, 1.1.1.70
   H2O + NAD + 3-Methoxy-4-hydroxyphenylglycolaldehyde ⇌ 2 H+ + NADH + Vanillylmandelic acid  (cytosol)
   Genes: NC_017080_1_3040676_3042100

20. 5-Hydroxyindoleacetaldehyde:NAD+ oxidoreductase, EC 1.2.1.3, 1.1.1.70
   H2O + NAD + 5-Hydroxyindoleacetaldehyde ⇌ 2 H+ + NADH + 5-Hydroxyindoleacetate  (cytosol)
   Genes: NC_017080_1_3040676_3042100

21. N4-Acetylaminobutanal:NAD+ oxidoreductase, EC 1.2.1.3, 1.1.1.70
   H2O + NAD + N4-Acetylaminobutanal ⇌ 2 H+ + NADH + 4-Acetamidobutanoate  (cytosol)
   Genes: NC_017080_1_3040676_3042100

22. Chloroacetaldehyde:NAD+ oxidoreductase, EC 1.2.1.3, 1.1.1.70
   H2O + NAD + 2-Chloroethanal ⇌ 2 H+ + NADH + Chloroacetic acid  (cytosol)
   Genes: NC_017080_1_3040676_3042100

23. Aldehyde:NAD+ oxidoreductase, EC 1.2.1.3, 1.1.1.70
   H2O + NAD + Perillaldehyde ⇌ 2 H+ + NADH + Perillic acid  (cytosol)
   Genes: NC_017080_1_3040676_3042100

24. 1-octanal dehydrogenase (NAD+), EC 1.2.1.3, 1.1.1.70
   H2O + NAD + octanal ⇌ 2 H+ + NADH + octanoate  (cytosol)
   Genes: NC_017080_1_3040676_3042100

25. fatty aldehyde dehydrogenase, EC 1.2.1.3, 1.1.1.70
   H2O + NAD + 1-Octanal ⇌ 2 H+ + NADH + octanoate  (cytosol)
   Genes: NC_017080_1_3040676_3042100

26. 3-Butyn-1-al:NAD+ oxidoreductase, EC 1.2.1.3, 1.1.1.70
   H2O + NAD + 3-Butyn-1-al ⇌ 2 H+ + NADH + 3-Butynoate  (cytosol)
   Genes: NC_017080_1_3040676_3042100

Genes: NC_017080_1_2663486_2665486, NC_017080_1_1053940_1055418, NC_017080_1_3040676_3042100, NC_017080_1_3040676_3042103